1367477.3 (emmamglass/ProbioticsAndWomensHealth): Toluene degradation
Organism: Bacillus infantis NRRL B-14911
5 reactions and 5 genes.
The model file names no subsystems; reactions are grouped by the subsystem or pathway that their identifiers have in BiGG, VMH, KEGG or MetaCyc, so a group may be only a fragment of its pathway.
Gene identifiers with a prefix, such as bif:N288_02325, appear to be sequence matches in KEGG and can belong to other species.

reaction | equation | compartment | EC | gene rule | PMID
Aromatic Alcohol:Nad+ Oxidoreductase | Phenylcarbinol + NAD ⇌ Benzaldehyde + NADH + H+ | cytosol | 1.1.1.90 | bif:N288_02325 | -
Dienelactone Hydrolase | 2-Chloro-5-methyl-cis-dienelactone + H2O ⇌ 2-Chloro-5-methylmaleylacetate + H+ | cytosol | 3.1.1.45 | agv:OJF2_09850 or ksc:CD178_00423 or ksa:C813_14390 | -
Dienelactone Hydrolase | 3-Chloro-2-methylmaleylacetate + H+ → 3-Chloro-2-methyldienelactone + H2O | cytosol | 3.1.1.45 | agv:OJF2_09850 or ksc:CD178_00423 or ksa:C813_14390 | -
4-Methylmuconolactone lyase (decyclizing) | 4-Methylmuconolactone → H+ + 3-Methyl-cis,cis-muconate | cytosol | 5.5.1.1, 5.5.1.7 | bgm:CAL15_16890 | -
muconate cycloisomerase | 3-Methyl-cis,cis-muconate + H+ ⇌ 3-Methylmuconolactone | cytosol | 5.5.1.1 | bgm:CAL15_16890 | -

Genes: bif:N288_02325, agv:OJF2_09850, ksc:CD178_00423, ksa:C813_14390, bgm:CAL15_16890